Galactose metabolism in Leptospira interrogans serovar Lai str. 56601
Subsystem of 189518.3 (emmamglass/PATHGENN), a genome-scale metabolic model of Leptospira interrogans serovar Lai str. 56601. It holds 16 reactions and 13 genes.
The model file names no subsystems; reactions are grouped by the subsystem or pathway that their identifiers have in BiGG, VMH, KEGG or MetaCyc, so a group may be only a fragment of its pathway.
Gene identifiers with a prefix, such as fcr:HYN56_01755, appear to be sequence matches in KEGG and can belong to other species.

- UDP-glucose <=> UDP-galactose in the cytosol. 4-epimerase (EC 5.1.3.2), encoded by fcr:HYN56_01755 or lil:LA_1580 or vdi:Vdis_0456 or lil:LA_3948 or lil:LA_4261 or lil:LA_1634.
- D-Tagatose 6-phosphate + CTP <=> D-Tagatose 1,6-biphosphate + H+ + CDP in the cytosol. CTP:D-Tagatose 6-phosphate 1-phosphotransferase (EC 2.7.1.11), encoded by lil:LB_111.
- ITP + D-Tagatose 6-phosphate <=> H+ + IDP + D-Tagatose 1,6-biphosphate in the cytosol. ITP:D-Tagatose 6-phosphate 1-phosphotransferase (EC 2.7.1.11), encoded by lil:LB_111.
- UTP + D-Tagatose 6-phosphate <=> UDP + H+ + D-Tagatose 1,6-biphosphate in the cytosol. UTP:D-Tagatose 6-phosphate 1-phosphotransferase (EC 2.7.1.11), encoded by lil:LB_111.
- ATP + D-Tagatose 6-phosphate <=> ADP + H+ + D-Tagatose 1,6-biphosphate in the cytosol. ATP:D-tagatose-6-phosphate 1-phosphotransferase (EC 2.7.1.11, 2.7.1.144, 2.7.1.56), encoded by lil:LB_111.
- Manninotriose + H2O <=> Galactose + Melibiose in the cytosol. Manninotriose Galactohydrolase (EC 3.2.1.22), encoded by lil:LA_2918.
- Galactose + ATP <=> D-Galactose 1-phosphate + ADP + H+ in the cytosol. ATP:D-galactose 1-phosphotransferase (EC 2.7.1.6), encoded by lil:LA_3885.
- H2O + O2 + Galactose => D-Galactonate + H2O2 + H+ in the cytosol. Galactose Oxidase (EC 1.1.3.9), encoded by kphy:AOZ06_22185.
- Galactosylglycerol + H2O <=> Glycerol + Galactose in the cytosol. Galactosylglycerol Galactohydrolase (EC 3.2.1.22), encoded by lil:LA_2918.
- Melibiitol + H2O <=> Galactose + Sorbitol in the cytosol. Melibiitol Galactohydrolase (EC 3.2.1.22), encoded by lil:LA_2918.
- Epimelibiose + H2O <=> D-Mannose + Galactose in the cytosol. Epimelibiose Galactohydrolase (EC 3.2.1.22), encoded by lil:LA_2918.
- Galactinol + H2O <=> Galactose + L-Inositol in the cytosol. 3-O-Alpha-D-Galactosyl-1D-Myo-Inositol Galactohydrolase (EC 3.2.1.22), encoded by lil:LA_2918.
- Melibiose + H2O <=> alpha-D-Galactose + ALPHA-D-GLUCOSE in the cytosol. Melibiose Galactohydrolase (EC 3.2.1.22), encoded by lil:LA_2918.
- Melitose + H2O <=> Sucrose + alpha-D-Galactose in the cytosol. R06070 (EC 3.2.1.-, 3.2.1.22), encoded by lil:LA_2918.
- H2O + Sucrose <=> D-Fructose + ALPHA-D-GLUCOSE in the cytosol. Sucrose Alpha-Glucohydrolase (EC 3.2.1.10, 3.2.1.20, 3.2.1.26), encoded by acm:AciX9_0202 or dco:SAMEA4475696_1400 or lil:LA_1466.
- Stachyose + H2O <=> Melitose + alpha-D-Galactose in the cytosol. R03634 (EC 3.2.1.22), encoded by lil:LA_2918.

Genes: acm:AciX9_0202, dco:SAMEA4475696_1400, lil:LA_1466, fcr:HYN56_01755, lil:LA_1580, vdi:Vdis_0456, lil:LA_3948, lil:LA_4261, lil:LA_1634, lil:LB_111, lil:LA_3885, kphy:AOZ06_22185, lil:LA_2918